Path2Models BMID000000141845: Toluene degradation
Organism: Chloracidobacterium thermophilum (strain B)
4 reactions and 8 genes.
The model assigns no subsystems; reactions are grouped by the KEGG pathway of their KEGG reaction, so a group may be only a fragment of its pathway. Arrows are two-way because the pipeline did not curate directions.

- H2O + 3-Chloro-2-methyldienelactone <=> H(+) + 3-chloro-2-methyl-maleylacetate in the intracellular. dienelactone hydrolase (EC 3.1.1.45), encoded by Cabther_A1261 or Cabther_B0114.
- H2O + 2-chloro-5-methyl-dienelactone <=> H(+) + 2-chloro-5-methyl-maleylacetate in the intracellular. dienelactone hydrolase (EC 3.1.1.-, 3.1.1.45), encoded by Cabther_A1261 or Cabther_B0114.
- H2O + 3-phenylphenol + NADP(+) <=> H(+) + dioxygen + NADPH + toluene in the intracellular. Toluene,NADPH:oxogen oxidoreductase (3-hydroxylating) (EC 1.14.13.-), encoded by Cabther_A0128.
- H2O + (E)-2-benzylidenesuccinyl-CoA(5-) <=> 2-carboxymethyl-3-hydroxyphenylpropionyl-CoA in the intracellular. R05599 (EC 4.2.1.-), encoded by MetaCyc_GHDQ_2375_MONOMER or MetaCyc_GHDQ_2913_MONOMER or MetaCyc_GHDQ_737_MONOMER or MetaCyc_GHDQ_1341_MONOMER or MetaCyc_GHDQ_1583_MONOMER.

Genes: Cabther_A1261, Cabther_B0114, Cabther_A0128, MetaCyc_GHDQ_2375_MONOMER, MetaCyc_GHDQ_2913_MONOMER, MetaCyc_GHDQ_737_MONOMER, MetaCyc_GHDQ_1341_MONOMER, MetaCyc_GHDQ_1583_MONOMER